One subsystem of The Consensus Genome-Scale Metabolic Model of Yeast (hongzhonglu/digital_cell_course), a genome-scale metabolic model of Saccharomyces cerevisiae S288C: 25 reactions and 14 genes.

1. adenosylmethionine decarboxylase, EC 4.1.1.50
   H+ + S-adenosyl-L-methionine -> CO2 + S-adenosylmethioninamine  (cytoplasm)
   Genes: SPE2
   Evidence: PMID 3087344
   KEGG R00178; MetaNetX MNXR95455

2. spermidine synthase, EC 2.5.1.16
   putrescine + S-adenosylmethioninamine -> 5'-S-methyl-5'-thioadenosine + H+ + spermidine  (cytoplasm)
   Genes: SPE3
   KEGG R01920; MetaNetX MNXR95860

3. spermine synthase, EC 2.5.1.22
   S-adenosylmethioninamine + spermidine -> 5'-S-methyl-5'-thioadenosine + H+ + spermine  (cytoplasm)
   Genes: SPE4
   KEGG R02869; MetaNetX MNXR96042

4. poylamine oxidase, EC 1.5.3.17
   H2O + oxygen + spermine -> 3-aminopropanal + hydrogen peroxide + spermidine  (cytoplasm)
   Genes: FMS1
   Evidence: PMID 12670477
   KEGG R09076; MetaNetX MNXR103059

5. spermidine acetyltransferase
   acetyl-CoA + spermidine -> CoA + H+ + N(1)-acetylspermidine  (cytoplasm)
   MetaNetX MNXR104491

6. diamine transaminase
   acetyl-CoA + spermine -> CoA + H+ + N(1)-acetylspermine  (cytoplasm)
   Genes: PAA1
   MetaNetX MNXR97455

7. Aminobutyraldehyde dehydrogenase, EC 1.2.1.5
   4-aminobutanal + H2O + NAD -> gamma-aminobutyrate + 2 H+ + NADH  (mitochondrion)
   Genes: ALD4
   KEGG R02549; MetaNetX MNXR95191

8. L-1-pyrroline-3-hydroxy-5-carboxylate dehydrogenase, EC 1.2.1.88
   1-pyrroline-3-hydroxy-5-carboxylic acid + 2 H2O + NAD <-> erythro-4-hydroxy-L-glutamic acid + H+ + NADH  (mitochondrion)
   Genes: PUT2
   KEGG R04444; MetaNetX MNXR102616

9. L-4-hydroxyglutamate semialdehyde dehydrogenase, EC 1.2.1.88
   H2O + L-4-hydroxyglutamic semialdehyde + NAD <-> erythro-4-hydroxy-L-glutamic acid + 2 H+ + NADH  (mitochondrion)
   Genes: PUT2
   KEGG R05051; MetaNetX MNXR95015

10. L-erythro-4-hydroxyglutamate:2-oxoglutarate aminotransferase, EC 2.6.1.1
   2-oxoglutarate + erythro-4-hydroxy-L-glutamic acid -> 4-hydroxy-2-oxoglutarate + L-glutamate  (mitochondrion)
   Genes: AAT1
   KEGG R03266; MetaNetX MNXR97908

11. L-erythro-4-hydroxyglutamate:2-oxoglutarate aminotransferase, EC 2.6.1.1
   2-oxoglutarate + erythro-4-hydroxy-L-glutamic acid -> 4-hydroxy-2-oxoglutarate + L-glutamate  (cytoplasm)
   Genes: AAT2
   KEGG R03266; MetaNetX MNXR97908

12. glutamate 5-kinase, EC 2.7.2.11
   ATP + L-glutamate -> ADP + L-gamma-glutamyl phosphate  (cytoplasm)
   Genes: PRO1
   KEGG R00239; MetaNetX MNXR100277

13. glutamate-5-semialdehyde dehydrogenase, EC 1.2.1.41
   H+ + L-gamma-glutamyl phosphate + NADPH -> L-glutamic 5-semialdehyde + NADP(+) + phosphate  (cytoplasm)
   Genes: PRO2
   KEGG R03313; MetaNetX MNXR99896

14. L-glutamate 5-semialdehyde dehydratase
   L-glutamic 5-semialdehyde <-> 1-pyrroline-5-carboxylate + H+ + H2O  (cytoplasm)
   KEGG R03314; MetaNetX MNXR99897

15. pyrroline-5-carboxylate reductase, EC 1.5.1.2
   1-pyrroline-5-carboxylate + 2 H+ + NADPH -> L-proline + NADP(+)  (cytoplasm)
   Genes: PRO3
   KEGG R01251; MetaNetX MNXR102302

16. 4-Aminobutyraldehyde:NAD+ oxidoreductase, EC 1.2.1.3
   4-aminobutanal + H2O + NADP(+) <-> gamma-aminobutyrate + 2 H+ + NADPH  (cytoplasm)
   Genes: HFD1
   KEGG R01986; MetaNetX MNXR94991
   Note: added after new annotation (PR #142)

17. L-erythro-4-hydroxyglutamate:2-oxoglutarate aminotransferase, EC 2.6.1.1
   2-oxoglutarate + erythro-4-hydroxy-L-glutamic acid -> 4-hydroxy-2-oxoglutarate + L-glutamate  (peroxisome)
   Genes: AAT2
   KEGG R03266; MetaNetX MNXR97908

18. ornithine decarboxylase, EC 4.1.1.17
   H+ + ornithine -> CO2 + putrescine  (cytoplasm)
   Genes: SPE1
   KEGG R00670; MetaNetX MNXR102209

19. L-1-pyrroline-3-hydroxy-5-carboxylate spontaneous conversion to L-4-hydroxyglutamate semialdehyde
   1-pyrroline-3-hydroxy-5-carboxylic acid + H+ + H2O -> L-4-hydroxyglutamic semialdehyde  (mitochondrion)

20. 4-aminobutanal:NAD+ 1-oxidoreductase; 4-aminobutyraldehyde:NAD+ oxidoreductase, EC 1.2.1.3
   4-aminobutanal + H2O + NAD -> gamma-aminobutyrate + 2 H+ + NADH  (cytoplasm)
   Genes: HFD1
   KEGG R02549; MetaNetX MNXR95191
   Note: added after new annotation (PR #142)

21. N4-Acetylaminobutanal:NAD+ oxidoreductase, EC 1.2.1.3
   H2O + NAD + N4-Acetylaminobutanal <-> 2 H+ + NADH + 4-Acetamidobutanoate  (cytoplasm)
   Genes: HFD1
   KEGG R05050; MetaNetX MNXR101805
   Note: added after new annotation (PR #142)

22. R07420
   N-phosphocreatine -> phosphate + creatinine  (cytoplasm)
   KEGG R07420; MetaNetX MNXR111061
   Note: added after the Biolog update (PR #149); seed:rxn05129;N-phosphocreatine_P Source

23. ATP:L-arginine Nomega-phosphotransferase, EC 2.7.3.3
   ADP + H+ + N(omega)-phospho-L-arginine <-> ATP + L-arginine  (cytoplasm)
   KEGG R00554; MetaNetX MNXR95943
   Note: added after the Biolog update (PR #149); rhea:22940;N(omega)-phospho-L-arginine_P Source

24. L-hydroxyproline reductase (NADP), EC 1.5.1.2
   1-pyrroline-3-hydroxy-5-carboxylic acid + 2 H+ + NADPH -> NADP(+) + trans-4-hydroxy-L-proline  (cytoplasm)
   Genes: PRO3
   KEGG R03293; MetaNetX MNXR100699

25. trans-4-hydroxy-L-proline dehydrogenase, EC 1.5.1.2
   NAD + trans-4-hydroxy-L-proline <-> 1-pyrroline-3-hydroxy-5-carboxylic acid + 2 H+ + NADH  (cytoplasm)
   Genes: PRO3
   KEGG R03291; MetaNetX MNXR100698
   Note: New rxns from databases curation (PR #304)

Genes: SPE2, ALD4, PRO1, PRO2, PUT2, AAT2, AAT1, PRO3, SPE1, FMS1, SPE3, SPE4, PAA1, HFD1

Subsystem: Arginine and proline metabolism